Naphthalene degradation in Myxococcus fulvus (strain ATCC BAA-855 / HW-1)
Subsystem of Path2Models BMID000000142005, a genome-scale metabolic model of Myxococcus fulvus (strain ATCC BAA-855 / HW-1). It holds 3 reactions and 3 genes.
The model assigns no subsystems; reactions are grouped by the KEGG pathway of their KEGG reaction, so a group may be only a fragment of its pathway. Arrows are two-way because the pipeline did not curate directions.

- H(+) + NADH(2-) + 1-naphthaldehyde <-> (1-naphthyl)methanol + NAD(+) in the intracellular. 1-hydroxymethylnaphthalene:NAD+ oxidoreductase (EC 1.1.1.1), encoded by LILAB_06415 or LILAB_10925. KEGG R06917.
- H(+) + NADH(2-) + 2-naphthaldehyde <-> (2-naphthyl)methanol + NAD(+) in the intracellular. (2-naphthyl)methanol:NAD+ oxidoreductase (EC 1.1.1.1, 1.1.1.90), encoded by LILAB_06415 or LILAB_10925. KEGG R06927.
- 2-hydroxychromene-2-carboxylate <-> (3E)-4-(2-hydroxyphenyl)-2-oxobut-3-enoate in the intracellular. 2-hydroxy-2H-chromene-2-carboxylate---(3E)-4-(2-hydroxyphenyl)-2-oxobut-3-enoate isomerase (EC 5.99.1.4), encoded by MetaCyc_GJEO_3359_MONOMER. KEGG R05137.

Genes: LILAB_06415, LILAB_10925, MetaCyc_GJEO_3359_MONOMER